Exchange and demand reactions in an organism or community that the file does not name
Subsystem of SRR9275141.asm1 (Gibbons-Lab/2021_microbiome_course_data), a genome-scale metabolic model of an organism or community that the file does not name. It holds 227 reactions.

Boundary reactions, cytosol, leaves the system: 2-Octaprenyl-6-hydroxyphenol; P-Cresol; Lipoate (protein bound).
Boundary reactions, extracellular space, both ways: (S)-Propane-1,2-diol; 1,5-Diaminopentane; 2,5-diketo-D-gluconate; 2-Aminoethylphosphonate; 2-Dehydro-D-gluconate; N 2 methyl 3 5 dinitrophenyl 4 methyl 3 5 dinitroaniline; 2 methylpropanoic acid; 2-Phosphoglycolate; N N bis 3 5 dinitrotolyl amine; 3 methylbutanoic acid; 3-Oxoadipate; 4-Aminobutanoate; 4-Amino-5-hydroxymethyl-2-methylpyrimidine; 4-Hydroxy-benzyl alcohol; 4-Hydroxybenzoate; Trans 4 Hydroxy L proline; 5'-deoxyribose; L-alanine-L-glutamate; Alpha L Arabinan; L-Cysteate; 3 hydroxy 5Z 8Z tetradecedienic acid; L Arabinitol; Acetoacetate; Acetaldehyde; N-Acetyl-D-glucosamine; N-Acetyl-D-mannosamine; N-Acetylneuraminate; R Acetoin; Acetamide; Adenine; 2-Oxoglutarate; Beta-Alanine; Ala L asp L; Ala L glu L; D-Alanine; L-Alanine; N-Acetyl-D-glucosamine(anhydrous)N-Acetylmuramic acid; L-Arabinose; Alpha-L-Arabinan (3 subunits); Arbutin 6-phosphate; Arbutin; L-Arginine; L-Ascorbate; L-Asparagine; Arsenite; L-Aspartate; Biotin; Benzoate; Calcium; Cellobiose; Cys Gly; Choline; Choline sulfate; N,N'-diacetylchitobiose; Citrate; Chloride; CO2; Carbon monoxide; Coenzyme A; Co2+; Creatine cytosol; L-Carnitine; Creatinine; Copper; L-Cysteine; Decanoate (n-C10:0); Dextrin; 4,5-dihydroxy-2,3-pentanedione; Deoxyribose; 1-deoxy-D-xylulose; Enterochelin; Ethanolamine; Fe2+; Iron (Fe3+); Fe(III)dicitrate; Ferrypyoverdine P putida KT2440 specific; Fe-enterobactin; Folate; Formate; N-Formimidoyl-L-glutamate; D-Fructose; L-fuculose; Sn-Glycero-3-phosphocholine; Sn-Glycero-3-phosphoethanolamine; Glycerophosphoglycerol; Sn-Glycero-3-phospho-1-inositol; Glycerophosphoserine; Beta D-Galactose; D-Galactose; Galactitol; D-Glucosamine; Glycolaldehyde; D-Glucose; Alpha D-glucose; D-Glucarate; L-Glutamine; L-Glutamate; Beta-1,3/1,4-glucan (Barley, n=4, Glc beta1->3,4 Glc); Beta-1,3/1,4-glucan (Barley, n=6, Glc beta1->3,4 Glc); Glutarate; Gly asn L; Gly asp L; Glycine; Gly glu L; Gly pro L C7H12N2O3; D-Glyceraldehyde; Glycine betaine; Glycerol 3-phosphate; Glycerol; Glycolate; Reduced glutathione; Guanine; H2O; Hydrogen sulfide; H+; Bicarbonate; Hexanesulfonate; L-Histidine; L-Homoserine; Hexanoate (n-C6:0); Hypoxanthine; Isobutanol; Isocitrate; Indole 3 acetaldehyde; L-Isoleucine; Indole 3 acetate; Myo-Inositol; Iron bound extracellular staphyloferrin A; Iron bound extracellular staphyloferrin B; Potassium; Lactose; L-Leucine; Lipoate; Laminaribiose; L-Lysine; D-Malate; L-Malate; Maltose; Maltoheptaose; Maltohexaose; Maltotriose; Maltotetraose; D-Mannose; Mannobiose (beta-1,4); Mannotriose (beta-1,4); Melibiose; Methanol; Met L ala L C8H16N2O3S; D-Methionine; L-Methionine.
Boundary reactions, extracellular space, both ways: L methionine R oxide; L Methionine S oxide; L-methionine-R-sulfoxide; L-Methionine Sulfoxide; Magnesium; S-Methyl-L-methionine; Manganese; D-Mannitol; Molybdate; Methanesulfonate; Nicotinamide; Ammonium; Nitrite; Nitrate; O2; Octanoate (n-C8:0); Ornithine; Oxalate; Phenylacetaldehyde; Phenylethyl alcohol; Phenethylamine; L-Phenylalanine; Protoheme; Phosphate; Propionate (n-C3:0); Propanoyl phosphate; Diphosphate; L-Proline; Proline-histidine-glutamine tripeptide; Putrescine; Pyoverdine P putida specific; Raffinose; D-Ribose; Riboflavin C17H20N4O6; L-Rhamnose; Sulfur; Salmochelin-S4; Salmochelin-S4-Fe-III; D-Sorbitol; Selenate; D-Serine; L-Serine; Serine-glutamine-glycine tripeptide; Shikimate; Selenite; Sulfite; Sulfate; Spermidine; Staphyloferrin A; Staphyloferrin B; Succinate; Sucrose; L-tartrate; Taurine; Tetrathionate; Thiamin; L-Threonine; 2 4 6 Trinitrotoluene; Trehalose; L-Tryptophan; Thiosulfate; L-Tyrosine; Undecaprenyl diphosphate; Undecaprenyl phosphate; Uracil; Urate; Urea; L-Valine; Xanthine; Xylotriose; D-Xylose; Xylan (4 backbone units, 1 glcur side chain); Xylobiose; Zinc.